sucrose degradation VII (sucrose 3-dehydrogenase) in an organism or community that the file does not name
Subsystem of filtered-Reactions.tbl (DriesClose/Validation-PaRMMoSaHN), a genome-scale metabolic model of an organism or community that the file does not name. It holds 3 reactions and 1 gene.

reaction | equation | compartment | EC | gene rule | PMID
rxn00547_c0: ATP:D-fructose 6-phosphotransferase | ATP + D-Fructose → H+ + ADP + D-fructose-6-phosphate | cytosol | 2.7.1.4 | KDHFCO_05280 | -
rxn15081_c0: ATP:D-fructose 6-phosphotransferase | ATP + D-Fructose → H+ + ADP + 6-O-phosphonato-beta-D-fructofuranose | cytosol | 2.7.1.4 | KDHFCO_05280 | -
rxn15435_c0: ATP:D-fructose 6-phosphotransferase | ATP + FRUCTOSE → H+ + ADP + 6-O-phosphonato-beta-D-fructofuranose | cytosol | 2.7.1.4 | KDHFCO_05280 | -